One subsystem of AGORA2 Escherichia coli DEC6E, a genome-scale metabolic model of Escherichia coli DEC6E, version 2.01: 29 reactions and 32 genes.

1. 4-amino-4-deoxychorismate synthase, EC 2.6.1.85
   chorismate + L-glutamine => 4-amino-4-deoxychorismate + L-glutamate  (cytosol)
   Genes: 868164.3.2162_22.peg or 868164.3.3842_21.peg

2. 4-aminobenzoate synthase, EC 4.1.3.38
   4-amino-4-deoxychorismate => 4-Aminobenzoate + H+ + Pyruvate  (cytosol)
   Genes: 868164.3.1219.peg

3. dihydropteroate synthase, EC 2.5.1.15
   2-Amino-4-hydroxy-6-hydroxymethyl-7,8-dihydropteridine + 4-Aminobenzoate => Dihydropteroate + H2O  (cytosol)
   Genes: (WP_000764731.1 or BB92_RS06695) or WP_000445231.1

4. dihydrofolate synthase, EC 6.3.2.12
   ATP + Dihydropteroate + L-glutamate => ADP + 7,8-Dihydrofolate + H+ + phosphate  (cytosol)
   Genes: 868164.3.2753_11_19.peg

5. dihydrofolate reductase, EC 1.5.1.3
   7,8-Dihydrofolate + NADP+ <=> Folate + NADPH  (cytosol)
   Genes: BB92_RS14420 or (BB92_RS00190 or WP_000624375.1)

6. Dihydrofolate Reductase, EC 1.5.1.3
   7,8-Dihydrofolate + H+ + NADPH <=> NADP+ + 5,6,7,8-Tetrahydrofolate  (cytosol)
   Genes: 868164.3.5053_12.peg

7. 5-Formyltetrahydrofolate:L-glutamate N-formiminotransferase
   5-formyltetrahydrofolate(2-) + L-glutamate <=> H+ + N-Formyl-L-glutamate + 5,6,7,8-Tetrahydrofolate  (cytosol)
   Genes: WP_000004473.1 or BB92_RS06180

8. TetrahydrofolateL-glutamate gamma-ligase (ADP-forming), EC 6.3.2.17
   ATP + L-glutamate + 5,6,7,8-Tetrahydrofolate => ADP + H+ + phosphate + Tetrahydrofolyl-[Glu](2)  (cytosol)
   Genes: 868164.3.2753_11_19.peg

9. Glutamate formiminotransferase (EC 2.1.2.5) @ Glutamate formyltransferase
   5-Formiminotetrahydrofolate + L-glutamate <=> N-Formimidoyl-L-glutamate + H+ + 5,6,7,8-Tetrahydrofolate  (cytosol)
   Genes: WP_000004473.1 or BB92_RS06180

10. Glycine Cleavage System, EC 2.1.2.10
   Glycine + NAD+ + 5,6,7,8-Tetrahydrofolate => CO2 + 5,10-Methylenetetrahydrofolate + NADH + Ammonium  (cytosol)
   Genes: WP_001028612.1 or BB92_RS09905

11. methylenetetrahydrofolate reductase NADPH2, EC 1.5.1.20
   5-Methyltetrahydrofolate + NADP+ <=> 2 H+ + 5,10-Methylenetetrahydrofolate + NADPH  (cytosol)
   Genes: BB92_RS02715 or WP_000007523.1

12. Methylenetetrahydrofolate Dehydrogenase (NADP), EC 1.5.1.5
   5,10-Methylenetetrahydrofolate + NADP+ <=> 5,10-Methenyltetrahydrofolate + NADPH  (cytosol)
   Genes: BB92_RS20550 and BB92_RS20550

13. aminomethyltransferase
   5-formyltetrahydrofolate(2-) + H+ <=> H2O + 5,10-Methenyltetrahydrofolate  (cytosol)
   Genes: BB92_RS09905 or WP_001028612.1

14. Methenyltetrahydrofolate Cyclohydrolase, EC 3.5.4.9
   H2O + 5,10-Methenyltetrahydrofolate <=> 10-Formyltetrahydrofolate + H+  (cytosol)
   Genes: BB92_RS20550 and BB92_RS20550

15. Folylpolyglutamate Synthetase (10Fthf), EC 6.3.2.17
   10-Formyltetrahydrofolate + ATP + 4 L-glutamate => 10-formyltetrahydrofolate-[Glu](5) + ADP + 3 H2O + H+ + phosphate  (cytosol)
   Genes: BB92_RS10740 and BB92_RS10740

16. formyltetrahydrofolate deformylase, EC 3.5.1.10
   10-Formyltetrahydrofolate + H2O => Formate + H+ + 5,6,7,8-Tetrahydrofolate  (cytosol)
   Genes: BB92_RS16630 or WP_000555857.1

17. rxn03005
   N2-Formyl-N1-(5-phospho-D-ribosyl)glycinamide + 2 H+ + 5,6,7,8-Tetrahydrofolate <=> N1-(5-Phospho-D-ribosyl)glycinamide + H2O + 5,10-Methenyltetrahydrofolate  (cytosol)
   Genes: WP_001028612.1 or BB92_RS09905

18. dihydropteroate synthase, EC 2.5.1.15
   2-Amino-4-hydroxy-6-hydroxymethyl-7,8-dihydropteridine diphosphate + 4-Aminobenzoate => Dihydropteroate + Diphosphate  (cytosol)
   Genes: 868164.3.3663.peg

19. alkaline phosphatase (Dihydroneopterin), EC 3.1.3.1
   7,8-dihydroneopterin 3-triphosphate(4-) + 3 H2O => Dihydroneopterin + 2 H+ + 3 phosphate  (cytosol)
   Genes: BB92_RS21185 or WP_000814403.1

20. dihydroneopterin aldolase, EC 4.1.2.25
   Dihydroneopterin => 2-Amino-4-hydroxy-6-hydroxymethyl-7,8-dihydropteridine + glycolaldehyde  (cytosol)
   Genes: 868164.3.3535_7.peg

21. 2-amino-4-hydroxy-6-hydroxymethyldihydropteridine diphosphokinase, EC 2.7.6.3
   2-Amino-4-hydroxy-6-hydroxymethyl-7,8-dihydropteridine + ATP => 2-Amino-4-hydroxy-6-hydroxymethyl-7,8-dihydropteridine diphosphate + AMP + H+  (cytosol)
   Genes: 868164.3.95.peg

22. Meso-diaminopimelate D-dehydrogenase, EC 1.4.1.16
   meso-2,6-Diaminoheptanedioate + H2O + NADP+ <=> H+ + L-2-Amino-6-oxopimelate + NADPH + Ammonium  (cytosol)
   Genes: 868164.3.3240.peg

23. Dihydroneopterin triphosphate pyrophosphatase, EC 3.6.1.-
   7,8-dihydroneopterin 3-triphosphate(4-) + H2O => Dihydroneopterin monophosphate + H+ + Diphosphate  (cytosol)

24. Dihydroneopterin monophosphate dephosphorylase, EC 3.6.1.-
   Dihydroneopterin monophosphate + H2O => Dihydroneopterin + phosphate  (cytosol)

25. 5-Formethyltetrahydrofolate Cyclo-Ligase, EC 6.3.3.2
   5-formyltetrahydrofolate(2-) + ATP => ADP + 5,10-Methenyltetrahydrofolate + phosphate  (cytosol)
   Genes: WP_000192748.1 or BB92_RS08125

26. GTP 7, 8-8, 9-Dihydrolase, EC 3.5.4.16
   GTP + H2O => Formamidopyrimidine nucleoside triphosphate  (cytosol)
   Genes: BB92_RS11545 or (BB92_RS04195 or WP_001065718.1)

27. Formamidopyrimidine Nucleoside Triphosphate 7, 8-8, 9-Dihydrolase, EC 3.5.4.16
   Formamidopyrimidine nucleoside triphosphate + H2O => 2,5-Diaminopyrimidine nucleoside triphosphate + Formate + H+  (cytosol)
   Genes: BB92_RS11545 or (WP_001065718.1 or BB92_RS04195)

28. GTP 7, 8-8, 9-Dihydrolase, EC 3.5.4.16
   2,5-Diaminopyrimidine nucleoside triphosphate => 2,5-Diamino-6-(5-triphosphoryl-3,4-trihydroxy-2-oxopentyl)- amino-4-oxopyrimidine  (cytosol)
   Genes: BB92_RS11545 or (WP_001065718.1 or BB92_RS04195)

29. 2-Amino-4-Hydroxy-6- (Erythro-1, 2, 3-Trihydroxypropyl) Dihydropteridine Triphosphate 7, 8-8, 9-Dihydrolase, EC 3.5.4.16
   7,8-dihydroneopterin 3-triphosphate(4-) + H2O => 2,5-Diamino-6-(5-triphosphoryl-3,4-trihydroxy-2-oxopentyl)- amino-4-oxopyrimidine  (cytosol)
   Genes: BB92_RS11545 or (WP_001065718.1 or BB92_RS04195)

Subsystem: Folate metabolism